Pathway: Carbon fixation pathways in prokaryotes - Klebsiella michiganensis RC10
KEGG pathway kmi00720
Organism: Klebsiella michiganensis RC10 (Prokaryotes > Bacteria > Enterobacteria > Klebsiella)
The steps and any description are KEGG's general ones. This genome's genes are matched to them by orthology.
Class: Metabolism > Energy metabolism

Carbon fixation is an important pathway for autotrophs living in various environments. Plants and cyanobacteria fix CO2 as organic compounds using solar energy mainly by the reductive pentose phosphate cycle (also called Calvin cycle, Calvin-Benson cycle, or Calvin-Benson-Bassham cycle). There are, at least, five additional carbon fixation pathways known to exist in autotrophic bacteria and archaea, which differ in reducing compounds, energy source, and oxygen sensitivity of enzymes. (i) The reductive citric acid cycle (Arnon-Buchanan cycle) is found in microaerophiles and anaerobes, such as green sulfur bacteria. In one complete turn of this cycle, four molecules of CO2 are fixed by the enzymes that are sensitive to oxygen, resulting in the production of one molecule of oxaloacetate, which is itself an intermediate of the cycle. (ii) The reductive acetyl-CoA pathway (Wood-Ljungdahl pathway) is found in strictly anaerobic bacteria and archaea (Proteobacteria, Planctomycetes, Spirochaetes, and Euryarchaeota), some of which are methane-forming. A bifunctional enzyme, carbon monoxide dehydrogenase/acetyl-CoA synthase, catalyzes the reactions from CO2 to CO and from CO2 to a methyl group, and then to generate acetyl-CoA. (iii) The 3-hydroxypropionate bicycle is found in some green non-sulphur bacteria of the family Chloroflexaceae. In one complete turn of this bicycle, three molecules of bicarbonate are converted into one molecule of pyruvate. In addition, this bicycle provides the secondary benefit of useful intermediates for biosynthesis: acetyl-CoA, glyoxylate, and succinyl-CoA. (iv) The hydroxypropionate-hydroxybutyrate cycle is found in aerobic Crenarchaeota, Acidianus, Metallosphaera, and Sulfolobales. Some of the intermediates and the carboxylation reactions are the same as in the 3-hydroxypropionate bicycle. One complete turn of this cycle generates two molecules of acetyl-CoA, one of which is reutilized in the the cycle and the other is removed for cell material biosynthesis. (v) The dicarboxylate-hydroxybutyrate cycle was named after its intermediates: succinate (a kind of dicarboxylate) and hydroxybutyrate. This cycle has been found only in Ignicoccus hospitals, a strictly anaerobic hyperthermophilic archaea. Recent genome study suggests that this cycle may exist in Desulfurococcales (to which Ignicoccus belongs) and Thermoproteales (a taxon close to the origin of archaea). The first half of the cycle, from acetyl-CoA to succinate-CoA, corresponds to the reductive citric acid cycle and the latter half of the cycle, from succinate-CoA to two molecules of acetyl-CoA, corresponds to the hydroxypropionate-hydroxybutyrate cycle.

Phosphate acetyltransferase-acetate kinase pathway, acetyl-CoA => acetate (module M00579, complete in this genome)
1. Acetyl-CoA <=> Acetyl phosphate. Acetyl-CoA + Orthophosphate <=> CoA + Acetyl phosphate (R00230, EC 2.3.1.8). Catalysed by phosphate acetyltransferase: VW41_15670.
2. Acetyl phosphate <=> Acetate. ATP + Acetate <=> ADP + Acetyl phosphate (R00315, EC 2.7.2.1). Catalysed by acetate kinase: VW41_15665.

Reductive citrate cycle (Arnon-Buchanan cycle) (module M00173, partly present)
1. Acetyl-CoA => Pyruvate. Reaction R01196 or R10866. No gene is listed for this step.
2. Pyruvate => Phosphoenolpyruvate. ATP + Pyruvate + H2O <=> AMP + Phosphoenolpyruvate + Orthophosphate (R00199, EC 2.7.9.2). Catalysed by pyruvate, water dikinase: VW41_09105.
3. Phosphoenolpyruvate => Oxaloacetate. Orthophosphate + Oxaloacetate <=> H2O + Phosphoenolpyruvate + CO2 (R00345, EC 4.1.1.31). Catalysed by phosphoenolpyruvate carboxylase: VW41_00490.
4. Oxaloacetate => (S)-Malate. (S)-Malate + NAD+ <=> Oxaloacetate + NADH + H+ (R00342, EC 1.1.1.37). Catalysed by malate dehydrogenase: VW41_21340.
5. (S)-Malate <=> Fumarate. (S)-Malate <=> Fumarate + H2O (R01082, EC 4.2.1.2). Catalysed by fumarate hydratase D: VW41_08585; fumarate hydratase, class I: VW41_04400, VW41_09535; fumarate hydratase, class II: fumC (VW41_09540).
6. Fumarate <=> Succinate. Quinone + Succinate <=> Hydroquinone + Fumarate (R02164, EC 1.3.5.1). Catalysed by succinate dehydrogenase flavoprotein subunit: sdhA (VW41_05985); succinate dehydrogenase iron-sulfur subunit: sdhB (VW41_05990); succinate dehydrogenase cytochrome b subunit: sdhC (VW41_05975); succinate dehydrogenase membrane anchor subunit: sdhD (VW41_05980); succinate dehydrogenase flavoprotein subunit: VW41_01370; succinate dehydrogenase iron-sulfur subunit: VW41_01365; succinate dehydrogenase subunit C: VW41_01360; succinate dehydrogenase subunit D: VW41_01355.
7. Succinate => Succinyl-CoA. ATP + Succinate + CoA <=> ADP + Orthophosphate + Succinyl-CoA (R00405, EC 6.2.1.5). Catalysed by succinyl-CoA synthetase alpha subunit: VW41_06010; succinyl-CoA synthetase beta subunit: sucC (VW41_06005).
8. Succinyl-CoA => 2-Oxoglutarate. Reaction R01197. No gene is listed for this step.
9. 2-Oxoglutarate => Isocitrate. Isocitrate + NADP+ <=> 2-Oxoglutarate + CO2 + NADPH + H+ (R00267, EC 1.1.1.42). Catalysed by isocitrate dehydrogenase: VW41_08505.
10. Isocitrate => cis-Aconitate. Isocitrate <=> cis-Aconitate + H2O (R01900, EC 4.2.1.3). Catalysed by aconitate hydratase: VW41_12170; aconitate hydratase 2 / 2-methylisocitrate dehydratase: VW41_03625.
11. cis-Aconitate => Citrate. Citrate <=> cis-Aconitate + H2O (R01325, EC 4.2.1.3). Catalysed by aconitate hydratase: VW41_12170; aconitate hydratase 2 / 2-methylisocitrate dehydratase: VW41_03625.
12. Citrate => (3S)-Citryl-CoA. Reaction R01322. No gene is listed for this step.
13. (3S)-Citryl-CoA => Oxaloacetate + Acetyl-CoA. Reaction R00354. No gene is listed for this step.

Further reactions
- Acetyl-CoA => Malonyl-CoA. ATP + Acetyl-CoA + HCO3- <=> ADP + Orthophosphate + Malonyl-CoA (R00742, EC 6.4.1.2). Catalysed by acetyl-CoA carboxylase, biotin carboxylase subunit: VW41_21455; acetyl-CoA carboxylase carboxyl transferase subunit alpha: VW41_03895; acetyl-CoA carboxylase carboxyl transferase subunit beta: VW41_15805; acetyl-CoA carboxylase biotin carboxyl carrier protein: VW41_21450.
- CO2 => Formate. CO2 + Hydrogen <=> Formate (R12754, EC 1.17.98.5). Catalysed by formate dehydrogenase (hydrogenase) / hydrogen-dependent carbon dioxide reductase: VW41_23385, VW41_00955, VW41_00950.
- 10-Formyltetrahydrofolate => 5,10-Methenyltetrahydrofolate. 5,10-Methenyltetrahydrofolate + H2O <=> 10-Formyltetrahydrofolate + H+ (R01655, EC 3.5.4.9). Catalysed by methylenetetrahydrofolate dehydrogenase (NADP+) / methenyltetrahydrofolate cyclohydrolase: VW41_05350.
- 5,10-Methenyltetrahydrofolate => 5,10-Methylenetetrahydrofolate. 5,10-Methylenetetrahydrofolate + NADP+ <=> 5,10-Methenyltetrahydrofolate + NADPH (R01220, EC 1.5.1.5). Catalysed by methylenetetrahydrofolate dehydrogenase (NADP+) / methenyltetrahydrofolate cyclohydrolase: VW41_05350.
- 5,10-Methylenetetrahydrofolate => 5-Methyltetrahydrofolate. 5-Methyltetrahydrofolate + NAD+ <=> 5,10-Methylenetetrahydrofolate + NADH + H+ (R07168, EC 1.5.1.54). Catalysed by methylenetetrahydrofolate reductase (NADH): metF (VW41_00480).
- Acetate => Acetyl-CoA. ATP + Acetate + CoA <=> AMP + Diphosphate + Acetyl-CoA (R00235, EC 6.2.1.1). Catalysed by acetyl-CoA synthetase: VW41_00940.

Modules complete in this genome
- Phosphate acetyltransferase-acetate kinase pathway, acetyl-CoA => acetate (M00579)
